Riboflavin metabolism in an organism or community that the file does not name
Subsystem of Model Exported from COBRA Toolbox (emilpaulitz/PCM), a genome-scale metabolic model of an organism or community that the file does not name. It holds 16 reactions and 5 genes.

- NADP+ + FADH2 + 0.447201 prot_standard → NADPH + FAD; Flavin adenine dinucleotide + H+, proton in the chloroplast. FADH2:NADP+ oxidoreductase (reversible) (EC 1.5.1.30, 1.5.1.45), no gene assigned. Rhea 30151, 30152; KEGG R09520; MetaNetX MNXR192652. Added for modeling purpose. Some way of activating FAD must be present
- H2O, water + FAD; Flavin adenine dinucleotide + 3.06298e-06 prot_G00448 → Adenosine 5-monophosphate + FMN; Riboflavin-5-phosphate + 2 H+, proton in the chloroplast. FAD nucleotidohydrolase; 3.6.1.18, encoded by ATN13_2G41130. KEGG R00160; MetaNetX MNXR198816.
- Adenosine 5-triphosphate + FMN; Riboflavin-5-phosphate + H+, proton + 0.447201 prot_standard → Diphosphate, Pyrophosphate + FAD; Flavin adenine dinucleotide in the chloroplast. FAD synthase; 2.7.7.2, no gene assigned. KEGG R00161; MetaNetX MNXR198814.
- NADPH + FAD; Flavin adenine dinucleotide + H+, proton + 0.447201 prot_standard → NADP+ + FADH2 in the chloroplast. FADH2:NADP+ oxidoreductase (EC 1.5.1.30, 1.5.1.45), no gene assigned. Rhea 30151, 30152; KEGG R09520; MetaNetX MNXR192652. Added for modeling purpose. Some way of activating FAD must be present
- 2 Orthophosphate + Formate + H+, proton + 2,5-Diamino-6-(5-phospho-D-ribosylamino)pyrimidin-4(3H)-one + 0.0316596 prot_G01473 → 4 H2O, water + Guanosine triphosphate in the chloroplast. GTP 7,8-8,9-dihydrolase (diphosphate-forming) (reversible) (EC 3.5.4.25), encoded by ATN13_5G63110. Rhea 23704, 23705; KEGG R00425; MetaNetX MNXR198475.
- 4 H2O, water + Guanosine triphosphate + 0.0316596 prot_G01473 → 2 Orthophosphate + Formate + H+, proton + 2,5-Diamino-6-(5-phospho-D-ribosylamino)pyrimidin-4(3H)-one in the chloroplast. GTP 7,8-8,9-dihydrolase (diphosphate-forming) (EC 3.5.4.25), encoded by ATN13_5G63110. Rhea 23704, 23705; KEGG R00425; MetaNetX MNXR198475.
- Adenosine 5-triphosphate + H+, proton + Riboflavin + 0.447201 prot_standard → Adenosine 5-diphosphate + FMN; Riboflavin-5-phosphate in the chloroplast. riboflavin kinase; 2.7.1.26, no gene assigned. KEGG R00549; MetaNetX MNXR198808.
- NADPH + H+, proton + 5-Amino-6-(5'-phosphoribosylamino)uracil + 1.67493 prot_G01136 → NADP+ + 5-Amino-6-(5'-phospho-D-ribitylamino)uracil in the chloroplast. aminodioxyphosphoribosylaminopyrimidine reductase; 1.1.1.193, encoded by ATN13_4G27910. Rhea 17845, 17846; KEGG R03458; MetaNetX MNXR198874.
- H2O, water + 5-Amino-6-(5'-phospho-D-ribitylamino)uracil + 3.51617 prot_G01144 → Orthophosphate + 2 H+, proton + 5-Amino-6-(1-D-ribitylamino)uracil in the chloroplast. 5-amino-6-(5-phospho-D-ribitylamino)uracil phosphohydrolase (EC 3.1.3.104), encoded by ATN13_4G18710. Rhea 25197, 25198; KEGG R07280; MetaNetX MNXR198898.
- H2O, water + H+, proton + 2,5-Diamino-6-(5-phospho-D-ribosylamino)pyrimidin-4(3H)-one + 2.45614 prot_G01136 → 5-Amino-6-(5'-phosphoribosylamino)uracil + Ammonia in the chloroplast. diaminohydroxyphosphoribosylaminopyrimidine deaminase; 3.5.4.26, encoded by ATN13_4G27910. Rhea 21868, 21869; KEGG R03459; MetaNetX MNXR198551.
- 2 H2O, water + Orthophosphate + 2 H+, proton + 6,7-Dimethyl-8-(D-ribityl)lumazine + 0.447201 prot_standard → 5-Amino-6-(1-D-ribitylamino)uracil + L-3,4-Dihydroxybutan-2-one 4-phosphate in the chloroplast. lumazine synthase; 2.5.1.78 (reversible), no gene assigned. KEGG R04457; MetaNetX MNXR192629.
- 5-Amino-6-(1-D-ribitylamino)uracil + L-3,4-Dihydroxybutan-2-one 4-phosphate + 0.447201 prot_standard → 2 H2O, water + Orthophosphate + 2 H+, proton + 6,7-Dimethyl-8-(D-ribityl)lumazine in the chloroplast. lumazine synthase; 2.5.1.78, no gene assigned. KEGG R04457; MetaNetX MNXR192629.
- Orthophosphate + 2 H+, proton + 5-Amino-6-(1-D-ribitylamino)uracil + 3.51617 prot_G01144 → H2O, water + 5-Amino-6-(5'-phospho-D-ribitylamino)uracil in the chloroplast. 5-amino-6-(5-phospho-D-ribitylamino)uracil phosphohydrolase (reversible) (EC 3.1.3.104), encoded by ATN13_4G18710. Rhea 25197, 25198; KEGG R07280; MetaNetX MNXR198898.
- H+, proton + Ribulose 5-phosphate + 1.95385 prot_G01473 → Formate + L-3,4-Dihydroxybutan-2-one 4-phosphate in the chloroplast. D-ribulose 5-phosphate formate-lyase (L-3,4-dihydroxybutan-2-one 4-phosphate-forming) (EC 4.1.99.12), encoded by ATN13_5G63110. KEGG R07281; MetaNetX MNXR190886.
- 2 6,7-Dimethyl-8-(D-ribityl)lumazine + 249.053 prot_G00498 → Riboflavin + 5-Amino-6-(1-D-ribitylamino)uracil in the chloroplast. riboflavin synthase; 2.5.1.9, encoded by ATN13_2G20580. Rhea 20772, 20773; KEGG R00066; MetaNetX MNXR198700.
- Riboflavin [chloroplast] → Riboflavin [cytosol]. riboflavin transporter, no gene assigned. Riboflavin produced in chloroplasts and metabolized in plastid, cytosol, mitochondrion according to Sandoval et al 2008 ( 10.1074/jbc.M803416200 )